One subsystem of Path2Models BMID000000140409, a genome-scale metabolic model of Shewanella oneidensis (strain MR-1): 20 reactions and 36 genes.
The model assigns no subsystems; reactions are grouped by the KEGG pathway of their KEGG reaction, so a group may be only a fragment of its pathway. Arrows are two-way because the pipeline did not curate directions.

reaction | equation | compartment | EC | gene rule | PMID
pyruvate:pyruvate acetaldehydetransferase (decarboxylating) | H(+) + 2 pyruvate <=> CO(2) + 2-acetyllactate | intracellular | 2.2.1.6, 4.1.3.18 | SO_2278 or SO_2279 or SO_3262 or SO_4346 or SO_4347 or MetaCyc_GK2N_6710_MONOMER or MetaCyc_GK2N_6711_MONOMER or MetaCyc_GK2N_8658_MONOMER or MetaCyc_GK2N_8659_MONOMER | -
2,3-Dihydroxy-3-methylbutanoate:NADP+ oxidoreductase (isomerizing) | H(+) + 2-acetyllactate + NADPH <=> NADP(+) + 2,3-dihydroxy-3-methylbutanoate | intracellular | 1.1.1.86 | SO_4349 or MetaCyc_GK2N_8660_MONOMER | -
2,3-Dihydroxy-3-methylbutanoate hydro-lyase | 2,3-dihydroxy-3-methylbutanoate <=> H2O + 3-methyl-2-oxobutanoate | intracellular | 4.2.1.9 | SO_4345 or MetaCyc_GK2N_8657_MONOMER | -
L-Valine:2-oxoglutarate aminotransferase | 3-methyl-2-oxobutanoate + L-glutamate <=> L-valine zwitterion + 2-oxoglutarate | intracellular | 2.6.1.42, 2.6.1.6 | SO_0340 or SO_2483 or SO_2638 or MetaCyc_GK2N_4930_MONOMER | -
5,10-Methylenetetrahydrofolate:3-methyl-2-oxobutanoate hydroxymethyltransferase | (6R)-5,10-methylenetetrahydrofolate + H2O + 3-methyl-2-oxobutanoate <=> (6S)-5,6,7,8-tetrahydrofolate + 2-dehydropantoate | intracellular | 2.1.2.11 | SO_0870 or MetaCyc_GK2N_5426_MONOMER | -
(R)-Pantoate:NADP+ 2-oxidoreductase | H(+) + NADPH + 2-dehydropantoate <=> NADP(+) + (R)-pantoate | intracellular | 1.1.1.169 | SO_3817 or MetaCyc_GK2N_8168_MONOMER | -
(R)-Pantoate:beta-alanine ligase (AMP-forming) | H(+) + diphosphate(3-) + AMP + (R)-pantothenate <=> beta-alanine zwitterion + ATP + (R)-pantoate | intracellular | 6.3.2.1 | SO_0869 or MetaCyc_GK2N_5425_MONOMER | -
L-aspartate 1-carboxy-lyase (beta-alanine-forming) | H(+) + L-aspartate(1-) <=> CO(2) + beta-alanine zwitterion | intracellular | 4.1.1.11, 4.1.1.15 | SO_1769 | -
Pantothenate amidohydrolase | H2O + (R)-pantothenate <=> beta-alanine zwitterion + (R)-pantoate | intracellular | 3.5.1.22 | SO_0869 | -
N-[(R)-4'-Phosphopantothenoyl]-L-cysteine carboxy-lyase | H(+) + N-[(R)-4-phosphonatopantothenoyl]-L-cysteinate <=> CO(2) + D-pantetheine 4'-phosphate | intracellular | 4.1.1.36 | SO_4249 or MetaCyc_GK2N_8559_MONOMER | -
ATP:pantothenate 4'-phosphotransferase | H(+) + D-pantetheine 4'-phosphate + ADP <=> pantetheine + ATP | intracellular | 2.7.1.33, 2.7.1.34 | SO_0215 | -
ATP:pantetheine-4'-phosphate adenylyltransferase | H(+) + ATP + D-pantetheine 4'-phosphate <=> diphosphate(3-) + 3'-dephospho-CoA(2-) | intracellular | 2.7.7.3 | SO_4684 or MetaCyc_GK2N_8974_MONOMER | -
ATP:dephospho-CoA 3'-phosphotransferase | H(+) + CoA + ADP <=> ATP + 3'-dephospho-CoA(2-) | intracellular | 2.7.1.24 | SO_0413 or MetaCyc_GK2N_5001_MONOMER | -
Dephospho-CoA nucleotidohydrolase | H2O + 3'-dephospho-CoA(2-) <=> 2 H(+) + AMP + D-pantetheine 4'-phosphate | intracellular | 3.6.1.9 | SO_4684 | -
[Acyl-carrier-protein] 4'-pantetheine-phosphohydrolase | H2O + holo-[acyl-carrier protein] <=> apo-[acyl-carrier protein] + D-pantetheine 4'-phosphate | intracellular | 3.1.4.14 | - | -
CoA:apo-[acyl-carrier-protein] pantetheinephosphotransferase | CoA + apo-[acyl-carrier protein] <=> adenosine 3',5'-bisphosphate + holo-[acyl-carrier protein] | intracellular | 2.7.8.-, 2.7.8.7 | SO_1352 or SO_1604 or MetaCyc_GK2N_5882_MONOMER or MetaCyc_GK2N_6101_MONOMER | -
(R)-4'-Phosphopantothenate:L-cysteine ligase | H(+) + diphosphate(3-) + AMP + N-[(R)-4-phosphonatopantothenoyl]-L-cysteinate <=> ATP + (R)-4'-phosphopantothenate + L-cysteine zwitterion | intracellular | 6.3.2.5 | SO_4249 | -
(R)-4'-Phosphopantothenate:L-cysteine ligase | (R)-4'-phosphopantothenate + L-cysteine zwitterion + CTP(3-) <=> H(+) + diphosphate(3-) + CMP + N-[(R)-4-phosphonatopantothenoyl]-L-cysteinate | intracellular | 6.3.2.5 | SO_4249 or MetaCyc_GK2N_8559_MONOMER | -
ATP:pantothenate 4'-phosphotransferase | H(+) + N-[(R)-4-phosphonatopantothenoyl]-L-cysteinate + ADP <=> ATP + N-[(R)-pantothenoyl]-L-cysteinate | intracellular | 2.7.1.33 | SO_0215 | -
ATP:pantothenate 4'-phosphotransferase | H(+) + (R)-4'-phosphopantothenate + ADP <=> ATP + (R)-pantothenate | intracellular | 2.7.1.33 | SO_0215 or MetaCyc_GK2N_4804_MONOMER | -

Subsystem: Pantothenate and CoA biosynthesis